L-arginine degradation X (arginine monooxygenase pathway) in an organism or community that the file does not name
Subsystem of Leptolyngbya_sp.O-77 (paromita98/RECONSTRUCTION-OF-GENOME-SCALE-METABOLIC-MODEL), a genome-scale metabolic model of an organism or community that the file does not name. It holds 9 reactions and 4 genes.

1. Acetamide amidohydrolase (rxn00231_c0), EC 3.5.1.4
   H2O + Acetamide -> NH3 + Acetate  (cytosol)
   Genes: NZ_AP017367_1_3288900_3287500 or NZ_AP017367_1_4906422_4904968

2. L-Arginine:oxygen 2-oxidoreductase (decarboxylating) (rxn00401_c0), EC 1.13.12.1
   O2 + L-Arginine -> H2O + CO2 + 4-Guanidinobutanamide  (cytosol)
   Genes: NZ_AP017367_1_436074_437474

3. 4-Guanidinobutanamide amidohydrolase (rxn02275_c0), EC 3.5.1.4
   H2O + 4-Guanidinobutanamide -> NH3 + 4-Guanidinobutanoate  (cytosol)
   Genes: NZ_AP017367_1_3288900_3287500 or NZ_AP017367_1_4906422_4904968

4. 4-Guanidinobutanoate amidinohydrolase (rxn01462_c0), EC 3.5.3.7
   H2O + 4-Guanidinobutanoate -> Urea + GABA  (cytosol)
   Genes: NZ_AP017367_1_5471301_5470387

5. 2-phenylacetamide amidohydrolase (rxn01843_c0), EC 3.5.1.4
   H2O + H+ + 2-Phenylacetamide -> NH3 + PACT  (cytosol)
   Genes: NZ_AP017367_1_3288900_3287500 or NZ_AP017367_1_4906422_4904968

6. Indole-3-acetamide amidohydrolase (rxn02222_c0), EC 3.5.1.4
   H2O + Indole-3-acetamide -> NH3 + Indoleacetate  (cytosol)
   Genes: NZ_AP017367_1_3288900_3287500 or NZ_AP017367_1_4906422_4904968

7. AMID5 (rxn03839_c0), EC 3.5.1.4
   H2O + Acrylamide -> NH3 + Acrylate  (cytosol)
   Genes: NZ_AP017367_1_3288900_3287500 or NZ_AP017367_1_4906422_4904968

8. Acylamide aminohydrolase (rxn03869_c0), EC 3.5.1.4
   H2O + Benzamide -> NH3 + Benzoate  (cytosol)
   Genes: NZ_AP017367_1_3288900_3287500 or NZ_AP017367_1_4906422_4904968

9. Monocarboxylic acid amide amidohydrolase (rxn06522_c0), EC 3.5.1.4
   H2O + Monocarboxylic acid amide -> NH3 + Carboxylic acid  (cytosol)
   Genes: NZ_AP017367_1_3288900_3287500 or NZ_AP017367_1_4906422_4904968

Genes: NZ_AP017367_1_3288900_3287500, NZ_AP017367_1_4906422_4904968, NZ_AP017367_1_436074_437474, NZ_AP017367_1_5471301_5470387